One subsystem of SRR9206167.asm1 (Gibbons-Lab/2021_microbiome_course_data), a genome-scale metabolic model of an organism or community that the file does not name: 3 reactions and 4 genes.
The model file names no subsystems; reactions are grouped by the subsystem or pathway that their identifiers have in BiGG, VMH, KEGG or MetaCyc, so a group may be only a fragment of its pathway.

1. Phosphoribosylamine---glycine ligase, EC 6.3.4.13
   ATP + Glycine + 5-Phospho-beta-D-ribosylamine <-> ADP + N1-(5-Phospho-D-ribosyl)glycinamide + H+ + Phosphate  (cytosol)
   Genes: k141_14_14
   KEGG R04144; MetaNetX MNXR103139

2. Phosphoribosylformylglycinamidine cyclo-ligase, EC 6.3.3.1
   ATP + 2-(Formamido)-N1-(5-phospho-D-ribosyl)acetamidine -> ADP + 5-amino-1-(5-phospho-D-ribosyl)imidazole + Phosphate + H+  (cytosol)
   Genes: k141_14_17
   Rhea 23032, 23033; MetaNetX MNXR138720

3. Phosphoribosylaminoimidazole carboxylase  ATP dependent
   5-amino-1-(5-phospho-D-ribosyl)imidazole + ATP + CO2 + H2O -> 5-amino-1-(5-phospho-D-ribosyl)imidazole-4-carboxylate + ADP + 2 H+ + Phosphate  (cytosol)
   Genes: k141_14_21 and k141_14_22
   MetaNetX MNXR95643

Subsystem: Purine metabolism (De novo)